pyrimidine deoxyribonucleotides de novo biosynthesis II in an organism or community that the file does not name
Subsystem of SRR22360832_bin.28 (ParkinsonLab/Chicken_microbiome), a genome-scale metabolic model of an organism or community that the file does not name. It holds 4 reactions and 1 gene.

reaction | equation | compartment | EC | gene rule | PMID
Anaerobic Adenosine desoxribonucleotide-triphosphate reductase | H+ + ATP + Formate => H2O + CO2 + dATP | cytosol | 1.1.98.6 | k141_68185_535_2580 | -
Anaerobic Cytosine desoxribonucleotide-triphosphate reductase | H+ + Formate + CTP => H2O + CO2 + dCTP | cytosol | 1.1.98.6 | k141_68185_535_2580 | -
Anaerobic Guanine desoxribonucleotide-triphosphate reductase | H+ + Formate + GTP => H2O + CO2 + dGTP | cytosol | 1.1.98.6 | k141_68185_535_2580 | -
Anaerobic Uridine desoxribonucleotide-triphosphate reductase | H+ + Formate + UTP => H2O + CO2 + dUTP | cytosol | 1.1.98.6 | k141_68185_535_2580 | -